Cardiolipin Biosynthesis CL(18:0/18:4(6Z,9Z,12Z,15Z)/14:0/22:6(4Z,7Z,10Z,13Z,16Z,19Z)) (SMP0212807)

Organism: Homo sapiens
Category: Metabolite Pathway / Metabolic

Summary:
Cardiolipin (CL) is an important component of the inner mitochondrial membrane where it constitutes about 20% of the total lipid composition. It is essential for the optimal function of numerous enzymes that are involved in mitochondrial energy metabolism (Wikipedia). Cardiolipin biosynthesis occurs mainly in the mitochondria, but there also exists an alternative synthesis route for CDP-diacylglycerol that takes place in the endoplasmic reticulum. This second route may supplement this pathway. All membrane-localized enzymes are coloured dark green in the image. First, dihydroxyacetone phosphate (or glycerone phosphate) from glycolysis is used by the cytosolic enzyme glycerol-3-phosphate dehydrogenase [NAD(+)] to synthesize sn-glycerol 3-phosphate. Second, the mitochondrial outer membrane enzyme glycerol-3-phosphate acyltransferase esterifies an acyl-group to the sn-1 position of sn-glycerol 3-phosphate to form 1-acyl-sn-glycerol 3-phosphate (lysophosphatidic acid or LPA). Third, the enzyme 1-acyl-sn-glycerol-3-phosphate acyltransferase converts LPA into phosphatidic acid (PA or 1,2-diacyl-sn-glycerol 3-phosphate) by esterifying an acyl-group to the sn-2 position of the glycerol backbone. PA is then transferred to the inner mitochondrial membrane to continue cardiolipin synthesis. Fourth, magnesium-dependent phosphatidate cytidylyltransferase catalyzes the conversion of PA into CDP-diacylglycerol. Fifth, CDP-diacylglycerol--glycerol-3-phosphate 3-phosphatidyltransferase synthesizes phosphatidylglycerophosphate (PGP). Sixth, phosphatidylglycerophosphatase and protein-tyrosine phosphatase dephosphorylates PGP to form phosphatidylglycerol (PG). Last, cardiolipin synthase catalyzes the synthesis of cardiolipin by transferring a phosphatidyl group from a second CDP-diacylglycerol to PG. It requires a divalent metal cation cofactor.

Reactions among these elements:
1. Dihydroxyacetone phosphate + NADH => Glycerol 3-phosphate + NAD; catalyst: Glycerol-3-phosphate dehydrogenase [NAD(+)], cytoplasmic (GPD1)
2. LysoPA(18:0/0:0) + Stearidonoyl-CoA => Coenzyme A + PA(18:0/18:4(6Z,9Z,12Z,15Z)); catalyst: 1-Acyl-sn-glycerol-3-phosphate acyltransferase epsilon

Proteins:
Glycerol-3-phosphate dehydrogenase [NAD(+)], cytoplasmic (GPD1, P21695); 1-Acyl-sn-glycerol-3-phosphate acyltransferase epsilon (AGPAT5, Q9NUQ2); Phosphatidate cytidylyltransferase 2 (CDS2, O95674); CDP-diacylglycerol--glycerol-3-phosphate 3-phosphatidyltransferase, mitochondrial (PGS1, Q32NB8); Phosphatidylglycerophosphatase and protein-tyrosine phosphatase 1 (PTPMT1, Q8WUK0); Cardiolipin synthase (CRLS1, Q9UJA2); Glycerol-3-phosphate acyltransferase

Genes in the diagram:
GPAM

Metabolites:
Coenzyme A; Cytidine monophosphate; Cytidine triphosphate; Dihydroxyacetone phosphate; Glycerol 3-phosphate; Heptadecanoyl-CoA; Hydrogen Ion; LysoPA(18:0/0:0); NAD; NADH; PA(18:0/18:4(6Z,9Z,12Z,15Z)); PG(16:0/16:0); Phosphate; Pyrophosphate; Stearidonoyl-CoA; Water

References:
PMID 16678169, PMID 21173190, PMID 22409430, PMID 18238778, PMID 16460752, PMID 24549054, PMID 7772607, PMID 14702039, PMID 17974005